GCA_000020225.1 (dienerlab/2026_strain_course): L-asparagine degradation I
Organism: an organism or community that the file does not name
4 reactions and 1 gene.

- H2O + L-Glutamine -> NH3 + L-Glutamate in the cytosol. L-Glutamine amidohydrolase (EC 3.5.1.38, 3.5.1.2), encoded by CP001071_1_39.
- H2O + L-Asparagine -> NH3 + L-Aspartate in the cytosol. L-Asparagine amidohydrolase (EC 3.5.1.38, 3.5.1.2), encoded by CP001071_1_39.
- L-Aspartate -> NH3 + Fumarate in the cytosol. L-Aspartate ammonia-lyase (EC 3.5.1.38, 3.5.1.2), encoded by CP001071_1_39.
- H2O + D-Glutamine -> NH3 + D-Glutamate in the cytosol. D-Glutamine amidohydrolase (EC 3.5.1.38, 3.5.1.2), encoded by CP001071_1_39.